One subsystem of 1538295.0 (lanl/friendlyNets), a genome-scale metabolic model of Aquabacterium sp. NJ1: 13 reactions and 7 genes.
The model file names no subsystems; reactions are grouped by the subsystem or pathway that their identifiers have in BiGG, VMH, KEGG or MetaCyc, so a group may be only a fragment of its pathway.

1. ATP:pantothenate 4'-phosphotransferase, EC 2.7.1.33
   PAN + ATP => ADP + H+ + 4-phosphopantothenate  (cytosol)
   Genes: KGM39258.1

2. (R)-4'-Phosphopantothenate:L-cysteine ligase, EC 6.3.2.5
   CTP + 4-phosphopantothenate + L-Cysteine => (R)-4'-Phosphopantothenoyl-L-cysteine + PPi + CMP + 2 H+  (cytosol)
   Genes: KGM41561.1

3. N-[(R)-4'-Phosphopantothenoyl]-L-cysteine carboxy-lyase, EC 4.1.1.36
   H+ + (R)-4'-Phosphopantothenoyl-L-cysteine => CO2 + Phosphopantetheine  (cytosol)
   Genes: KGM41561.1

4. ATP:pantetheine-4'-phosphate adenylyltransferase, EC 2.7.7.3
   Phosphopantetheine + ATP => PPi + Dephospho-CoA  (cytosol)
   Genes: KGM41864.1

5. ATP:dephospho-CoA 3'-phosphotransferase, EC 2.7.1.24
   Dephospho-CoA + ATP => ADP + CoA + H+  (cytosol)
   Genes: KGM41063.1

6. (R)-4'-Phosphopantothenate:L-cysteine ligase, EC 6.3.2.5, 6.3.2.51
   ATP + L-Cysteine + 4-phosphopantothenate => PPi + AMP + 2 H+ + (R)-4'-Phosphopantothenoyl-L-cysteine  (cytosol)
   Genes: KGM41561.1

7. ATP:pantothenate 4'-phosphotransferase, EC 2.7.1.33
   N-Pantothenoylcysteine + ATP => ADP + H+ + (R)-4'-Phosphopantothenoyl-L-cysteine  (cytosol)
   Genes: KGM39258.1

8. ATP:pantothenate 4'-phosphotransferase, EC 2.7.1.33, 2.7.1.34
   Pantetheine + ATP => ADP + H+ + Phosphopantetheine  (cytosol)
   Genes: KGM39258.1

9. 2,3-Dihydroxy-3-methylbutanoate:NADP+ oxidoreductase (isomerizing), EC 1.1.1.86
   ALCTT + NADPH + H+ <=> NADP + 2,3-Dihydroxy-isovalerate  (cytosol)
   Genes: KGM41537.1

10. 2,3-Dihydroxy-3-methylbutanoate hydro-lyase, EC 4.2.1.9
   2,3-Dihydroxy-isovalerate => 3-Methyl-2-oxobutanoate + H2O  (cytosol)
   Genes: KGM39483.1

11. 5,10-Methylenetetrahydrofolate:3-methyl-2-oxobutanoate hydroxymethyltransferase, EC 2.1.2.11
   H2O + 3-Methyl-2-oxobutanoate + 5-10-Methylenetetrahydrofolate <=> 2-Dehydropantoate + Tetrahydrofolate  (cytosol)
   Genes: KGM39445.1

12. (R)-Pantoate:NADP+ 2-oxidoreductase, EC 1.1.1.169
   NADPH + H+ + 2-Dehydropantoate => NADP + Pantoate  (cytosol)

13. CoA:apo-[acyl-carrier-protein] pantetheinephosphotransferase, EC 2.7.8.-, 2.7.8.7
   CoA + apo-ACP => Adenosine 3-5-bisphosphate + ACP  (cytosol)

Subsystem: Pantothenate and CoA biosynthesis